even iso-branched-chain fatty acid biosynthesis in an organism or community that the file does not name
Subsystem of GCA_000742135.1 (dienerlab/2026_strain_course), a genome-scale metabolic model of an organism or community that the file does not name. It holds 89 reactions and 22 genes.

- 2-Oxoglutarate + L-Leucine <-> L-Glutamate + 4MOP in the cytosol. L-Leucine:2-oxoglutarate aminotransferase (EC 2.6.1.6, 2.6.1.42), encoded by KN046818_1_1434 or KN046818_1_1878 or KN046818_1_301 or KN046818_1_4754.
- 2-Oxoglutarate + L-Valine <-> L-Glutamate + 3-Methyl-2-oxobutanoate in the cytosol. L-Valine:2-oxoglutarate aminotransferase (EC 2.6.1.6, 2.6.1.42), encoded by KN046818_1_1434 or KN046818_1_1878 or KN046818_1_301 or KN046818_1_4754.
- 2-Oxoglutarate + L-Isoleucine <-> L-Glutamate + 3MOP in the cytosol. L-Isoleucine:2-oxoglutarate aminotransferase (EC 2.6.1.6, 2.6.1.42), encoded by KN046818_1_1434 or KN046818_1_1878 or KN046818_1_301 or KN046818_1_4754.
- NAD + CoA + 3MOP -> CO2 + NADH + 2-Methylbutyryl-CoA in the cytosol. (S)-3-methyl-2-oxopentanoate:NAD+ 2-oxidoreductase (CoA-methylbutanoylating) (EC 1.2.1.25), encoded by KN046818_1_1218 and KN046818_1_721.
- NAD + CoA + 3-Methyl-2-oxobutanoate -> CO2 + NADH + Isobutyryl-CoA in the cytosol. 3-methyl-2-oxobutanoate:NAD+ oxidoreductase (CoA-mehtylpropanoylating) (EC 1.2.1.25), encoded by KN046818_1_1218 and KN046818_1_721.
- NAD + CoA + 4MOP -> CO2 + NADH + Isovaleryl-CoA in the cytosol. 4-methyl-2-oxopentanoate:NAD+ oxidoreductase (CoA-mehtylpropanoylating) (EC 1.2.1.25), encoded by KN046818_1_1218 and KN046818_1_721.
- H+ + NADH + (2E)-Dodecenoyl-[acp] -> NAD + Dodecanoyl-ACP in the cytosol. Dodecanoyl-[acyl-carrier protein]:malonyl-CoA C-acyltransferase(decarboxylating, oxoacyl- and enoyl-reducing) (EC 2.3.1.85, 2.3.1.86), encoded by KN046818_1_1598 or KN046818_1_1806 or KN046818_1_2155 or KN046818_1_2691.
- H+ + Dodecanoyl-ACP + Malonyl-acyl-carrierprotein- -> CO2 + 3-oxotetradecanoyl-acp + ACP in the cytosol. dodecanoyl-[acyl-carrier-protein]:malonyl-[acyl-carrier-protein] C-acyltransferase (decarboxylating) (EC 2.3.1.179, 2.3.1.41), encoded by KN046818_1_1558 or KN046818_1_1562 or KN046818_1_1598 or KN046818_1_2155 or KN046818_1_2198 or KN046818_1_2691 or KN046818_1_3887 or KN046818_1_4165.
- NADP + HMA <-> H+ + NADPH + 3-oxotetradecanoyl-acp in the cytosol. (3R)-3-Hydroxytetradecanoyl-[acyl-carrier-protein]:NADP+ oxidoreductase (EC 2.3.1.85, 2.3.1.86), encoded by KN046818_1_1560 or KN046818_1_1598 or KN046818_1_2153 or KN046818_1_2155 or KN046818_1_2691.
- H2O + Dodecanoyl-ACP -> H+ + ACP + ddca in the cytosol. Dodecanoyl-[acyl-carrier-protein] hydrolase (EC 3.1.2.14), encoded by KN046818_1_4329 or KN046818_1_940 or KN046818_1_948.
- (R)-3-Hydroxybutanoyl-[acyl-carrier protein] -> H2O + But-2-enoyl-[acyl-carrier protein] in the cytosol. (3R)-3-Hydroxybutanoyl-[acyl-carrier-protein] hydro-lyase (EC 4.2.1.59), encoded by KN046818_1_1457 or KN046818_1_650.
- H+ + NADH + But-2-enoyl-[acyl-carrier protein] -> NAD + Butyryl-ACP in the cytosol. Butyryl-[acyl-carrier protein]:malonyl-CoA C-acyltransferase(decarboxylating, oxoacyl- and enoyl-reducing) (EC 2.3.1.85, 2.3.1.86), encoded by KN046818_1_1598 or KN046818_1_1806 or KN046818_1_2155 or KN046818_1_2691.
- H+ + Butyryl-ACP + Malonyl-acyl-carrierprotein- -> CO2 + 3-Oxohexanoyl-[acp] + ACP in the cytosol. butyryl-[acyl-carrier protein]:malonyl-[acyl-carrier-protein] C-acyltransferase (decarboxylating) (EC 2.3.1.179, 2.3.1.41), encoded by KN046818_1_1558 or KN046818_1_1562 or KN046818_1_1598 or KN046818_1_2155 or KN046818_1_2198 or KN046818_1_2691 or KN046818_1_3887 or KN046818_1_4165.
- NADP + D-3-Hydroxyhexanoyl-[acp] <-> H+ + NADPH + 3-Oxohexanoyl-[acp] in the cytosol. (3R)-3-Hydroxyhexanoyl-[acyl-carrier-protein]:NADP+ oxidoreductase (EC 2.3.1.85, 2.3.1.86), encoded by KN046818_1_1560 or KN046818_1_1598 or KN046818_1_2153 or KN046818_1_2155 or KN046818_1_2691.
- H+ + NADPH + But-2-enoyl-[acyl-carrier protein] -> NADP + Butyryl-ACP in the cytosol. Butyryl-[acyl-carrier protein]:malonyl-CoA C-acyltransferase(decarboxylating, oxoacyl- and enoyl-reducing and thioester-hydrolysing) (EC 1.3.1.10, 1.3.1.104, 1.3.1.39), encoded by KN046818_1_1806.
- (R)-3-Hydroxyacyl-[acyl-carrier protein] <-> H2O + But-2-enoyl-[acyl-carrier protein] in the cytosol. 3-hydroxyacyl-[acyl-carrier-protein] dehydratase (n-C4:0) (EC 4.2.1.59), encoded by KN046818_1_1457 or KN046818_1_650.
- D-3-Hydroxyhexanoyl-[acp] <-> H2O + (2E)-Hexenoyl-[acp] in the cytosol. (3R)-3-Hydroxybutanoyl-[acyl-carrier-protein] hydro-lyase (EC 2.3.1.85, 2.3.1.86), encoded by KN046818_1_1457 or KN046818_1_1598 or KN046818_1_2155 or KN046818_1_2691 or KN046818_1_650.
- H+ + NADH + (2E)-Hexenoyl-[acp] -> NAD + Hexanoyl-ACP in the cytosol. Hexanoyl-[acyl-carrier protein]:malonyl-CoA C-acyltransferase(decarboxylating, oxoacyl- and enoyl-reducing) (EC 2.3.1.85, 2.3.1.86), encoded by KN046818_1_1598 or KN046818_1_1806 or KN046818_1_2155 or KN046818_1_2691.
- H+ + Hexanoyl-ACP + Malonyl-acyl-carrierprotein- -> CO2 + 3-oxooctanoyl-acp + ACP in the cytosol. hexanoyl-[acyl-carrier protein]:malonyl-[acyl-carrier-protein] C-acyltransferase (decarboxylating) (EC 2.3.1.179, 2.3.1.41), encoded by KN046818_1_1558 or KN046818_1_1562 or KN046818_1_1598 or KN046818_1_2155 or KN046818_1_2198 or KN046818_1_2691 or KN046818_1_3887 or KN046818_1_4165.
- NADP + (R)-3-Hydroxyoctanoyl-[acyl-carrier protein] <-> H+ + NADPH + 3-oxooctanoyl-acp in the cytosol. (3R)-3-Hydroxyoctanoyl-[acyl-carrier-protein]:NADP+ oxidoreductase (EC 2.3.1.85, 2.3.1.86), encoded by KN046818_1_1560 or KN046818_1_1598 or KN046818_1_2153 or KN046818_1_2155 or KN046818_1_2691.
- H+ + NADPH + (2E)-Hexenoyl-[acp] -> NADP + Hexanoyl-ACP in the cytosol. Hexanoyl-[acyl-carrier protein]:oxoacyl- and enoyl-reducing and thioester-hydrolysing) (EC 2.3.1.85, 2.3.1.86), encoded by KN046818_1_1598 or KN046818_1_1806 or KN046818_1_2155 or KN046818_1_2691.
- R-3-hydroxypalmitoyl-acyl-carrierprotein- <-> H2O + (2E)-Hexadecenoyl-[acp] in the cytosol. (3R)-3-Hydroxypalmitoyl-[acyl-carrier-protein] hydro-lyase (EC 2.3.1.85, 2.3.1.86), encoded by KN046818_1_1457 or KN046818_1_1598 or KN046818_1_2155 or KN046818_1_2691 or KN046818_1_650.
- H+ + NADH + (2E)-Hexadecenoyl-[acp] -> NAD + hexadecanoyl-acp in the cytosol. Hexadecanoyl-[acyl-carrier protein]:malonyl-CoA C-acyltransferase(decarboxylating, oxoacyl- and enoyl-reducing) (EC 2.3.1.85, 2.3.1.86), encoded by KN046818_1_1598 or KN046818_1_1806 or KN046818_1_2155 or KN046818_1_2691.
- H+ + NADPH + (2E)-Hexadecenoyl-[acp] -> NADP + hexadecanoyl-acp in the cytosol. Hexadecanoyl-[acyl-carrier protein:malonyl-CoA C-acyltransferase(decarboxylating, oxoacyl- and enoyl-reducing and thioester-hydrolysing) (EC 2.3.1.85, 2.3.1.86), encoded by KN046818_1_1598 or KN046818_1_1806 or KN046818_1_2155 or KN046818_1_2691.
- H+ + NADH + (2E)-Hexadecenoyl-[acp] -> NAD + Palmitoyl-ACP in the cytosol. trans hexadecenoyl-[acp] reductase (EC 1.3.1.9), encoded by KN046818_1_1806.
- H+ + NADPH + (2E)-Hexadecenoyl-[acp] <-> NADP + Palmitoyl-ACP in the cytosol. trans hexadecenoyl-[acp] reductase (NADPH, B-specific) (EC 1.3.1.10, 1.3.1.104, 1.3.1.39), encoded by KN046818_1_1806.
- (R)-3-Hydroxyoctanoyl-[acyl-carrier protein] -> H2O + (2E)-Octenoyl-[acp] in the cytosol. (3R)-3-Hydroxybutanoyl-[acyl-carrier-protein] hydro-lyase (EC 2.3.1.85, 2.3.1.86), encoded by KN046818_1_1457 or KN046818_1_1598 or KN046818_1_2155 or KN046818_1_2691 or KN046818_1_650.
- H+ + NADH + (2E)-Octenoyl-[acp] -> NAD + Octanoyl-ACP in the cytosol. Octanoyl-[acyl-carrier protein]:malonyl-CoA C-acyltransferase(decarboxylating, oxoacyl- and enoyl-reducing) (EC 2.3.1.85, 2.3.1.86), encoded by KN046818_1_1598 or KN046818_1_1806 or KN046818_1_2155 or KN046818_1_2691.
- H+ + Octanoyl-ACP + Malonyl-acyl-carrierprotein- -> CO2 + 3-oxodecanoyl-acp + ACP in the cytosol. Octanoyl-[acyl-carrier protein]:malonyl-[acyl-carrier-protein] C-acyltransferase (decarboxylating) (EC 2.3.1.179, 2.3.1.41), encoded by KN046818_1_1558 or KN046818_1_1562 or KN046818_1_1598 or KN046818_1_2155 or KN046818_1_2198 or KN046818_1_2691 or KN046818_1_3887 or KN046818_1_4165.
- H+ + NADPH + 3-oxodecanoyl-acp -> NADP + (R)-3-Hydroxydecanoyl-[acyl-carrier protein] in the cytosol. (3R)-3-Hydroxydecanoyl-[acyl-carrier-protein]:NADP+ oxidoreductase (EC 2.3.1.85, 2.3.1.86), encoded by KN046818_1_1560 or KN046818_1_1598 or KN046818_1_2153 or KN046818_1_2155 or KN046818_1_2691.
- (R)-3-Hydroxydecanoyl-[acyl-carrier protein] <-> H2O + (2E)-Decenoyl-[acp] in the cytosol. (3R)-3-Hydroxybutanoyl-[acyl-carrier-protein] hydro-lyase (EC 2.3.1.85, 2.3.1.86), encoded by KN046818_1_1457 or KN046818_1_1598 or KN046818_1_2155 or KN046818_1_2691 or KN046818_1_650.
- H+ + NADH + (2E)-Decenoyl-[acp] -> NAD + Decanoyl-ACP in the cytosol. Decanoyl-[acyl-carrier protein]:malonyl-CoA C-acyltransferase(decarboxylating, oxoacyl- and enoyl-reducing) (EC 2.3.1.85, 2.3.1.86), encoded by KN046818_1_1598 or KN046818_1_1806 or KN046818_1_2155 or KN046818_1_2691.
- H+ + Decanoyl-ACP + Malonyl-acyl-carrierprotein- -> CO2 + 3-oxododecanoyl-acp + ACP in the cytosol. Decanoyl-[acyl-carrier protein]:malonyl-[acyl-carrier-protein] C-acyltransferase (decarboxylating) (EC 2.3.1.179, 2.3.1.41), encoded by KN046818_1_1558 or KN046818_1_1562 or KN046818_1_1598 or KN046818_1_2155 or KN046818_1_2198 or KN046818_1_2691 or KN046818_1_3887 or KN046818_1_4165.
- NADP + D-3-Hydroxydodecanoyl-[acp] <-> H+ + NADPH + 3-oxododecanoyl-acp in the cytosol. (3R)-3-Hydroxydodecanoyl-[acyl-carrier-protein]:NADP+ oxidoreductase (EC 2.3.1.85, 2.3.1.86), encoded by KN046818_1_1560 or KN046818_1_1598 or KN046818_1_2153 or KN046818_1_2155 or KN046818_1_2691.
- H2O + Decanoyl-ACP -> H+ + ACP + Decanoate in the cytosol. fatty-acyl-ACP hydrolase (EC 3.1.2.14), encoded by KN046818_1_948.
- H+ + NADPH + (2E)-Decenoyl-[acp] -> NADP + Decanoyl-ACP in the cytosol. Decanoyl-[acyl-carrier protein]:malonyl-CoA C-acyltransferase(decarboxylating, oxoacyl- and enoyl-reducing and thioester-hydrolysing) (EC 2.3.1.85, 2.3.1.86), encoded by KN046818_1_1598 or KN046818_1_1806 or KN046818_1_2155 or KN046818_1_2691.
- H2O + Octanoyl-ACP -> H+ + ACP + octanoate in the cytosol. fatty-acyl-ACP hydrolase (EC 3.1.2.14), encoded by KN046818_1_948.
- H+ + NADPH + (2E)-Octenoyl-[acp] -> NADP + Octanoyl-ACP in the cytosol. Octanoyl-[acyl-carrier protein]:malonyl-CoA C-acyltransferase(decarboxylating, oxoacyl- and enoyl-reducing and thioester-hydrolysing) (EC 2.3.1.85, 2.3.1.86), encoded by KN046818_1_1598 or KN046818_1_1806 or KN046818_1_2155 or KN046818_1_2691.
- HMA <-> H2O + (2E)-Tetradecenoyl-[acp] in the cytosol. (3R)-3-Hydroxypalmitoyl-[acyl-carrier-protein] hydro-lyase (EC 2.3.1.85, 2.3.1.86), encoded by KN046818_1_1457 or KN046818_1_1598 or KN046818_1_2155 or KN046818_1_2691 or KN046818_1_650.
- H+ + NADH + (2E)-Tetradecenoyl-[acp] -> NAD + Myristoyl-ACP in the cytosol. Tetradecanoyl-[acyl-carrier protein]:malonyl-CoA C-acyltransferase(decarboxylating, oxoacyl- and enoyl-reducing) (EC 2.3.1.85, 2.3.1.86), encoded by KN046818_1_1598 or KN046818_1_1806 or KN046818_1_2155 or KN046818_1_2691.
- H+ + Myristoyl-ACP + Malonyl-acyl-carrierprotein- -> CO2 + 3-oxohexadecanoyl-acp + ACP in the cytosol. Tetradecanoyl-[acyl-carrier protein]:malonyl-[acyl-carrier-protein] C-acyltransferase (decarboxylating) (EC 2.3.1.179, 2.3.1.41), encoded by KN046818_1_1558 or KN046818_1_1562 or KN046818_1_1598 or KN046818_1_2155 or KN046818_1_2198 or KN046818_1_2691 or KN046818_1_3887 or KN046818_1_4165.
- NADP + R-3-hydroxypalmitoyl-acyl-carrierprotein- <-> H+ + NADPH + 3-oxohexadecanoyl-acp in the cytosol. (3R)-3-Hydroxypalmitoyl-[acyl-carrier-protein]:NADP+ oxidoreductase (EC 2.3.1.85, 2.3.1.86), encoded by KN046818_1_1560 or KN046818_1_1598 or KN046818_1_2153 or KN046818_1_2155 or KN046818_1_2691.
- H2O + Myristoyl-ACP -> H+ + ACP + Myristic acid in the cytosol. fatty-acyl-ACP hydrolase (EC 3.1.2.14), encoded by KN046818_1_948.
- H+ + NADPH + (2E)-Tetradecenoyl-[acp] -> NADP + Myristoyl-ACP in the cytosol. Tetradecanoyl-[acyl-carrier protein]:malonyl-CoA C-acyltransferase(decarboxylating, oxoacyl- and enoyl-reducing and thioester-hydrolysing) (EC 2.3.1.85, 2.3.1.86), encoded by KN046818_1_1598 or KN046818_1_1806 or KN046818_1_2155 or KN046818_1_2691.
- NADP + (R)-3-Hydroxybutanoyl-[acyl-carrier protein] <-> H+ + NADPH + Acetoacetyl-ACP in the cytosol. (3R)-3-Hydroxybutanoyl-[acyl-carrier protein]:NADP+ oxidoreductase (EC 2.3.1.85, 2.3.1.86), encoded by KN046818_1_1560 or KN046818_1_1598 or KN046818_1_2153 or KN046818_1_2155 or KN046818_1_2691.
- H+ + Malonyl-acyl-carrierprotein- + Acetyl-ACP -> CO2 + Acetoacetyl-ACP + ACP in the cytosol. Acyl-[acyl-carrier-protein]:malonyl-[acyl-carrier-protein] C-acyltransferase (decarboxylating) (EC 2.3.1.179, 2.3.1.41), encoded by KN046818_1_1558 or KN046818_1_1562 or KN046818_1_1598 or KN046818_1_2155 or KN046818_1_2198 or KN046818_1_2691 or KN046818_1_3887 or KN046818_1_4165.
- H+ + NADPH + (2E)-Dodecenoyl-[acp] -> NADP + Dodecanoyl-ACP in the cytosol. Dodecanoyl-[acyl-carrier protein]: malonyl-CoA C-acyltransferase(decarboxylating, oxoacyl- and enoyl-reducing and thioester-hydrolysing) (EC 2.3.1.85, 2.3.1.86), encoded by KN046818_1_1598 or KN046818_1_1806 or KN046818_1_2155 or KN046818_1_2691.
- H+ + NADPH + 4-methyl-3-oxo-hexanoyl-ACP <-> NADP + 4-methyl-3-hydroxy-hexanoyl-ACP in the cytosol. 4-methyl-3-oxo-hexanoyl-ACP:NADP+ oxidoreductase (EC 1.1.1.100), encoded by KN046818_1_1560 or KN046818_1_2153.
- H+ + NADPH + 6-methyl-3-oxo-octanoyl-ACP <-> NADP + 6-methyl-3-hydroxy-octanoyl-ACP in the cytosol. 6-methyl-3-oxo-octanoyl-ACP:NADP+ oxidoreductase (EC 1.1.1.100), encoded by KN046818_1_1560 or KN046818_1_2153.
- H+ + NADPH + 8-methyl-3-oxo-decanoyl-ACP <-> NADP + 8-methyl-3-hydroxy-decanoyl-ACP in the cytosol. 8-methyl-3-oxo-decanoyl-ACP:NADP+ oxidoreductase (EC 1.1.1.100), encoded by KN046818_1_1560 or KN046818_1_2153.
- H+ + NADPH + 10-methyl-3-oxo-dodecanoyl-ACP <-> NADP + 10-methyl-3-hydroxy-dodecanoyl-ACP in the cytosol. 10-methyl-3-oxo-dodecanoyl-ACP:NADP+ oxidoreductase (EC 1.1.1.100), encoded by KN046818_1_1560 or KN046818_1_2153.
- H+ + NADPH + 12-methyl-3-oxo-tetra-decanoyl-ACP <-> NADP + 12-methyl-3-hydroxy-tetra-decanoyl-ACP in the cytosol. 12-methyl-3-oxo-tetra-decanoyl-ACP:NADP+ oxidoreductase (EC 1.1.1.100), encoded by KN046818_1_1560 or KN046818_1_2153.
- H+ + NADPH + 14-methyl-3-oxo-hexa-decanoyl-ACP <-> NADP + 14-methyl-3-hydroxy-hexa-decanoyl-ACP in the cytosol. 14-methyl-3-oxo-hexa-decanoyl-ACP:NADP+ oxidoreductase (EC 1.1.1.100), encoded by KN046818_1_1560 or KN046818_1_2153.
- H+ + NADPH + 5-methyl-3-oxo-hexanoyl-ACP <-> NADP + 5-methyl-3-hydroxy-hexanoyl-ACP in the cytosol. 5-methyl-3-oxo-hexanoyl-ACP:NADP+ oxidoreductase (EC 1.1.1.100), encoded by KN046818_1_1560 or KN046818_1_2153.
- H+ + NADPH + 7-methyl-3-oxo-octanoyl-ACP <-> NADP + 7-methyl-3-hydroxy-octanoyl-ACP in the cytosol. 7-methyl-3-oxo-octanoyl-ACP:NADP+ oxidoreductase (EC 1.1.1.100), encoded by KN046818_1_1560 or KN046818_1_2153.
- H+ + NADPH + 9-methyl-3-oxo-decanoyl-ACP <-> NADP + 9-methyl-3-hydroxy-decanoyl-ACP in the cytosol. 9-methyl-3-oxo-decanoyl-ACP:NADP+ oxidoreductase (EC 1.1.1.100), encoded by KN046818_1_1560 or KN046818_1_2153.
- H+ + NADPH + 11-methyl-3-oxo-dodecanoyl-ACP <-> NADP + 11-methyl-3-hydroxy-dodecanoyl-ACP in the cytosol. 11-methyl-3-oxo-dodecanoyl-ACP:NADP+ oxidoreductase (EC 1.1.1.100), encoded by KN046818_1_1560 or KN046818_1_2153.
- H+ + NADPH + 13-methyl-3-oxo-tetra-decanoyl-ACP <-> NADP + 13-methyl-3-hydroxy-tetra-decanoyl-ACP in the cytosol. 13-methyl-3-oxo-tetra-decanoyl-ACP:NADP+ oxidoreductase (EC 1.1.1.100), encoded by KN046818_1_1560 or KN046818_1_2153.
- H+ + NADPH + 15-methyl-3-oxo-hexa-decanoyl-ACP <-> NADP + 15-methyl-3-hydroxy-hexa-decanoyl-ACP in the cytosol. 15-methyl-3-oxo-hexa-decanoyl-ACP:NADP+ oxidoreductase (EC 1.1.1.100), encoded by KN046818_1_1560 or KN046818_1_2153.
- H+ + NADPH + 4-methyl-3-oxo-pentanoyl-ACP <-> NADP + 4-methyl-3-hydroxy-pentanoyl-ACP in the cytosol. 4-methyl-3-oxo-pentanoyl-ACP:NADP+ oxidoreductase (EC 1.1.1.100), encoded by KN046818_1_1560 or KN046818_1_2153.
- H+ + NADPH + 6-methyl-3-oxo-heptanoyl-ACP <-> NADP + 6-methyl-3-hydroxy-heptanoyl-ACP in the cytosol. 6-methyl-3-oxo-heptanoyl-ACP:NADP+ oxidoreductase (EC 1.1.1.100), encoded by KN046818_1_1560 or KN046818_1_2153.
- H+ + NADPH + 8-methyl-3-oxo-nonanoyl-ACP <-> NADP + 8-methyl-3-hydroxy-nonanoyl-ACP in the cytosol. 8-methyl-3-oxo-nonanoyl-ACP:NADP+ oxidoreductase (EC 1.1.1.100), encoded by KN046818_1_1560 or KN046818_1_2153.
- H+ + NADPH + 10-methyl-3-oxo-undecanoyl-ACP <-> NADP + 10-methyl-3-hydroxy-undecanoyl-ACP in the cytosol. 10-methyl-3-oxo-undecanoyl-ACP:NADP+ oxidoreductase (EC 1.1.1.100), encoded by KN046818_1_1560 or KN046818_1_2153.
- H+ + NADPH + 12-methyl-3-oxo-tridecanoyl-ACP <-> NADP + 12-methyl-3-hydroxy-tridecanoyl-ACP in the cytosol. 12-methyl-3-oxo-tridecanoyl-ACP:NADP+ oxidoreductase (EC 1.1.1.100), encoded by KN046818_1_1560 or KN046818_1_2153.
- H+ + NADPH + 14-methyl-3-oxo-pentadecanoyl-ACP <-> NADP + 14-methyl-3-hydroxy-pentadecanoyl-ACP in the cytosol. 14-methyl-3-oxo-pentadecanoyl-ACP:NADP+ oxidoreductase (EC 1.1.1.100), encoded by KN046818_1_1560 or KN046818_1_2153.
- H+ + NADPH + 3-Oxooctodecanoyl-ACP <-> NADP + 3-Hydroxyoctodecanoyl-ACP in the cytosol. 3-Hydroxyoctodecanoyl-ACP:NADP+ oxidoreductase (EC 1.1.1.100), encoded by KN046818_1_1560 or KN046818_1_2153.
- H+ + NADH + trans-2,3-Dehydroacyl-[acyl-carrier protein] -> NAD + Acyl-[acyl-carrier protein] in the cytosol. acyl-[acyl-carrier-protein]:NAD+ oxidoreductase (EC 1.3.1.9), encoded by KN046818_1_1806.
- H+ + NADPH + trans-2,3-Dehydroacyl-[acyl-carrier protein] -> NADP + Acyl-[acyl-carrier protein] in the cytosol. Acyl-[acyl-carrier protein]:NADP+ oxidoreductase (A-specific) (EC 1.3.1.10, 1.3.1.104, 1.3.1.39), encoded by KN046818_1_1806.
- R-3-hydroxypalmitoyl-acyl-carrierprotein- <-> H2O + 2-Hexadecenoyl-[acyl-carrier protein] in the cytosol. (3R)-3-Hydroxypalmitoyl-[acyl-carrier protein] hydro-lyase (EC 4.2.1.59), encoded by KN046818_1_1457 or KN046818_1_650.
- H+ + NADH + (2E)-Octadecenoyl-[acp] -> NAD + Stearoyl-[acyl-carrier protein] in the cytosol. rxn07579 (EC 1.3.1.9), encoded by KN046818_1_1806.
- H+ + NADPH + 3-oxo-cis-dodec-5-enoyl-[acyl-carrier protein] <-> NADP + (R)-3-hydroxy-cis-dodec-5-enoyl-[acyl-carrier protein] in the cytosol. 3-oxoacyl-[acyl-carrier-protein] reductase (n-C12:1) (EC 1.1.1.100), encoded by KN046818_1_1560 or KN046818_1_2153.
- (R)-3-hydroxy-cis-dodec-5-enoyl-[acyl-carrier protein] -> H2O + trans-3-cis-5-dodecenoyl-[acyl-carrier protein] in the cytosol. 3-hydroxyacyl-[acyl-carrier-protein] dehydratase (n-C12:1) (EC 4.2.1.59), encoded by KN046818_1_1457 or KN046818_1_650.
- H+ + NADH + trans-3-cis-5-dodecenoyl-[acyl-carrier protein] <-> NAD + cis-dodec-5-enoyl-[acyl-carrier protein] in the cytosol. enoyl-[acyl-carrier-protein] reductase (NADH) (n-C12:1) (EC 1.3.1.9), encoded by KN046818_1_1806.
- H+ + NADPH + trans-3-cis-5-dodecenoyl-[acyl-carrier protein] <-> NADP + cis-dodec-5-enoyl-[acyl-carrier protein] in the cytosol. enoyl-[acyl-carrier-protein] reductase (NADPH) (n-C12:1) (EC 1.3.1.10, 1.3.1.104, 1.3.1.39), encoded by KN046818_1_1806.
- H+ + NADPH + 3-oxo-cis-myristol-7-eoyl-[acyl-carrier protein] <-> NADP + (R)-3-hydroxy-cis-myristol-7-eoyl-[acyl-carrier protein] in the cytosol. 3-oxoacyl-[acyl-carrier-protein] reductase (n-C14:1) (EC 1.1.1.100), encoded by KN046818_1_1560 or KN046818_1_2153.
- (R)-3-hydroxy-cis-myristol-7-eoyl-[acyl-carrier protein] -> H2O + trans-3-cis-7-myristoleoyl-[acyl-carrier protein] in the cytosol. 3-hydroxyacyl-[acyl-carrier-protein] dehydratase (n-C14:1) (EC 4.2.1.59), encoded by KN046818_1_1457 or KN046818_1_650.
- H+ + NADH + trans-3-cis-7-myristoleoyl-[acyl-carrier protein] <-> NAD + Tetradecenoyl-ACP in the cytosol. enoyl-[acyl-carrier-protein] reductase (NADH) (n-C14:1) (EC 1.3.1.9), encoded by KN046818_1_1806.
- H+ + NADPH + trans-3-cis-7-myristoleoyl-[acyl-carrier protein] <-> NADP + Tetradecenoyl-ACP in the cytosol. enoyl-[acyl-carrier-protein] reductase (NADPH) (n-C14:1) (EC 1.3.1.10, 1.3.1.104, 1.3.1.39), encoded by KN046818_1_1806.
- H+ + NADPH + 3-oxo-cis-palm-9-eoyl-[acyl-carrier protein] <-> NADP + (R)-3-hydroxy-cis-palm-9-eoyl-[acyl-carrier protein] in the cytosol. 3-oxoacyl-[acyl-carrier-protein] reductase (n-C16:1) (EC 1.1.1.100), encoded by KN046818_1_1560 or KN046818_1_2153.
- (R)-3-hydroxy-cis-palm-9-eoyl-[acyl-carrier protein] -> H2O + trans-3-cis-9-palmitoleoyl-[acyl-carrier protein] in the cytosol. 3-hydroxyacyl-[acyl-carrier-protein] dehydratase (n-C16:1) (EC 4.2.1.59), encoded by KN046818_1_1457 or KN046818_1_650.
- H+ + NADH + trans-3-cis-9-palmitoleoyl-[acyl-carrier protein] <-> NAD + Hexadecenoyl-ACP in the cytosol. enoyl-[acyl-carrier-protein] reductase (NADH) (n-C16:1) (EC 1.3.1.9), encoded by KN046818_1_1806.
- H+ + NADPH + trans-3-cis-9-palmitoleoyl-[acyl-carrier protein] <-> NADP + Hexadecenoyl-ACP in the cytosol. enoyl-[acyl-carrier-protein] reductase (NADPH) (n-C16:1) (EC 1.3.1.10, 1.3.1.104, 1.3.1.39), encoded by KN046818_1_1806.
- H+ + NADPH + 3-Oxooctadecanoyl-[acyl-carrier protein] <-> NADP + R-3-Hydroxyoctadecanoyl-acyl-carrierprotein- in the cytosol. 3-oxoacyl-[acyl-carrier-protein] reductase (n-C18:0) (EC 1.1.1.100), encoded by KN046818_1_1560 or KN046818_1_2153.
- R-3-Hydroxyoctadecanoyl-acyl-carrierprotein- -> H2O + trans-octadec-2-enoyl-[acyl-carrier protein] in the cytosol. 3-hydroxyacyl-[acyl-carrier-protein] dehydratase (n-C18:0) (EC 4.2.1.59), encoded by KN046818_1_1457 or KN046818_1_650.
- H+ + NADPH + 3-oxo-cis-vacc-11-enoyl-[acyl-carrier protein] <-> NADP + (R)-3-hydroxy-cis-vacc-11-enoyl-[acyl-carrier protein] in the cytosol. 3-oxoacyl-[acyl-carrier-protein] reductase (n-C18:1) (EC 1.1.1.100), encoded by KN046818_1_1560 or KN046818_1_2153.
- (R)-3-hydroxy-cis-vacc-11-enoyl-[acyl-carrier protein] -> H2O + trans-3-cis-11-vacceoyl-[acyl-carrier protein] in the cytosol. 3-hydroxyacyl-[acyl-carrier-protein] dehydratase (n-C18:1) (EC 4.2.1.59), encoded by KN046818_1_1457 or KN046818_1_650.
- H+ + NADH + trans-3-cis-11-vacceoyl-[acyl-carrier protein] <-> NAD + Octadecenoyl-ACP in the cytosol. enoyl-[acyl-carrier-protein] reductase (NADH) (n-C18:1) (EC 1.3.1.9), encoded by KN046818_1_1806.
- H+ + NADPH + trans-3-cis-11-vacceoyl-[acyl-carrier protein] <-> NADP + Octadecenoyl-ACP in the cytosol. enoyl-[acyl-carrier-protein] reductase (NADPH) (n-C18:1) (EC 1.3.1.10, 1.3.1.104, 1.3.1.39), encoded by KN046818_1_1806.
- H2O + Octadecanoyl-ACP -> H+ + ACP + ocdca in the cytosol. fatty-acyl-ACP hydrolase (EC 3.1.2.14), encoded by KN046818_1_948.